Transport, ABC system in an organism or community that the file does not name
Subsystem of SRR9274953.asm1 (Gibbons-Lab/2021_microbiome_course_data), a genome-scale metabolic model of an organism or community that the file does not name. It holds 5 reactions and 10 genes.
The model file names no subsystems; reactions are grouped by the subsystem or pathway that their identifiers have in BiGG, VMH, KEGG or MetaCyc, so a group may be only a fragment of its pathway.

- 4-Aminobutanoate [periplasm] + ATP [cytosol] + H2O [cytosol] -> 4-Aminobutanoate [cytosol] + ADP [cytosol] + H+ [cytosol] + Phosphate [cytosol]. GABA transport via ABC system  periplasm, encoded by k141_822_68.
- L-alanine-L-glutamate [periplasm] + ATP [cytosol] + H2O [cytosol] -> L-alanine-L-glutamate [cytosol] + ADP [cytosol] + H+ [cytosol] + Phosphate [cytosol]. L Alaninylglutamate  LalaLglu  transport via ABC system  periplasm, encoded by (k141_473_180 and k141_507_102 and k141_507_61 and k141_943_40) or (k141_473_180 and k141_473_184 and k141_507_102 and k141_507_61 and k141_943_40).
- ATP [cytosol] + H2O [cytosol] + Phenylacetaldehyde [periplasm] -> ADP [cytosol] + H+ [cytosol] + Phenylacetaldehyde [cytosol] + Phosphate [cytosol]. Phenylacetaldehyde transport via ABC system  periplasm, encoded by k141_196_16.
- ATP [cytosol] + H2O [cytosol] + Phenethylamine [periplasm] -> ADP [cytosol] + H+ [cytosol] + Phenethylamine [cytosol] + Phosphate [cytosol]. Phenyl ethylamine transport via ABC system  periplasm, encoded by k141_196_16.
- ATP [cytosol] + H2O [cytosol] + Urea [periplasm] -> ADP [cytosol] + H+ [cytosol] + Phosphate [cytosol] + Urea [cytosol]. Urea transport via ABC system (periplasm), encoded by k141_298_94 and k141_298_96 and k141_298_97.

Genes: k141_822_68, k141_473_180, k141_507_102, k141_507_61, k141_943_40, k141_473_184, k141_196_16, k141_298_94, k141_298_96, k141_298_97